# Biotin metabolism - Aeromonas hydrophila AH10
KEGG pathway ahi00780
Organism: Aeromonas hydrophila AH10 (Prokaryotes > Bacteria > other Gammaproteobacteria > Aeromonas)
Derived from the reference map by orthology, which does not show that the pathway is active here.
Class: Metabolism > Metabolism of cofactors and vitamins

[Biotin biosynthesis, pimeloyl-ACP/CoA => biotin (module M00123, complete in this genome)]
Step 1: Pimeloyl-[acyl-carrier protein] => 8-Amino-7-oxononanoate. Pimeloyl-[acyl-carrier protein] + L-Alanine <=> 8-Amino-7-oxononanoate + Acyl-carrier protein + CO2 (R10124, EC 2.3.1.47). Catalysed by 8-amino-7-oxononanoate synthase: VU14_15110.
Step 2: New starting compound: Pimeloyl-CoA => 8-Amino-7-oxononanoate. Pimeloyl-CoA + L-Alanine <=> 8-Amino-7-oxononanoate + CoA + CO2 (R03210, EC 2.3.1.47). Catalysed by 8-amino-7-oxononanoate synthase: VU14_15110.
Step 3: 8-Amino-7-oxononanoate => 7,8-Diaminononanoate. S-Adenosyl-L-methionine + 8-Amino-7-oxononanoate <=> S-Adenosyl-4-methylthio-2-oxobutanoate + 7,8-Diaminononanoate (R03231, EC 2.6.1.62). Catalysed by adenosylmethionine---8-amino-7-oxononanoate aminotransferase: VU14_15120.
Step 4: 7,8-Diaminononanoate => Dethiobiotin. ATP + 7,8-Diaminononanoate + CO2 <=> ADP + Orthophosphate + Dethiobiotin (R03182, EC 6.3.3.3). Catalysed by dethiobiotin synthetase: bioD (VU14_15100).
Step 5: Dethiobiotin => Biotin. Dethiobiotin + Sulfur donor + 2 S-Adenosyl-L-methionine + 2 e- + 2 H+ <=> Biotin + 2 L-Methionine + 2 5'-Deoxyadenosine (R01078, EC 2.8.1.6). Catalysed by biotin synthase: VU14_15115.

[Pimeloyl-ACP biosynthesis, BioC-BioH pathway, malonyl-ACP => pimeloyl-ACP (module M00572, partly present)]
Step 1: Malonyl-[acyl-carrier protein] => Malonyl-[acp] methyl ester. S-Adenosyl-L-methionine + Malonyl-[acyl-carrier protein] <=> S-Adenosyl-L-homocysteine + Malonyl-[acp] methyl ester (R09543, EC 2.1.1.197). Catalysed by malonyl-CoA O-methyltransferase: VU14_15105.
Step 2: Malonyl-[acp] methyl ester => 3-Ketoglutaryl-[acp] methyl ester. Malonyl-[acp] methyl ester + Malonyl-[acyl-carrier protein] <=> 3-Ketoglutaryl-[acp] methyl ester + CO2 + Acyl-carrier protein (R10115, EC 2.3.1.179, 2.3.1.41). Catalysed by 3-oxoacyl-[acyl-carrier-protein] synthase I: VU14_04735, VU14_12630; 3-oxoacyl-[acyl-carrier-protein] synthase II: VU14_04750, VU14_11250.
Step 3: 3-Ketoglutaryl-[acp] methyl ester => 3-Hydroxyglutaryl-[acp] methyl ester. 3-Ketoglutaryl-[acp] methyl ester + NADPH + H+ <=> 3-Hydroxyglutaryl-[acp] methyl ester + NADP+ (R10116, EC 1.1.1.100). Catalysed by 3-oxoacyl-[acyl-carrier protein] reductase: fabG (VU14_04745), fabG (VU14_09825), fabG (VU14_11240).
Step 4: 3-Hydroxyglutaryl-[acp] methyl ester => Enoylglutaryl-[acp] methyl ester. 3-Hydroxyglutaryl-[acp] methyl ester <=> Enoylglutaryl-[acp] methyl ester + H2O (R10117, EC 4.2.1.59). Catalysed by 3-hydroxyacyl-[acyl-carrier-protein] dehydratase: VU14_16755.
Step 5: Enoylglutaryl-[acp] methyl ester => Glutaryl-[acp] methyl ester. Reaction R10118. No gene is listed for this step.
Step 6: Glutaryl-[acp] methyl ester => 3-Ketopimeloyl-[acp] methyl ester. Glutaryl-[acp] methyl ester + Malonyl-[acyl-carrier protein] <=> 3-Ketopimeloyl-[acp] methyl ester + CO2 + Acyl-carrier protein (R10119, EC 2.3.1.179, 2.3.1.41). Catalysed by 3-oxoacyl-[acyl-carrier-protein] synthase I: VU14_04735, VU14_12630; 3-oxoacyl-[acyl-carrier-protein] synthase II: VU14_04750, VU14_11250.
Step 7: 3-Ketopimeloyl-[acp] methyl ester => 3-Hydroxypimeloyl-[acp] methyl ester. 3-Ketopimeloyl-[acp] methyl ester + NADPH + H+ <=> 3-Hydroxypimeloyl-[acp] methyl ester + NADP+ (R10120, EC 1.1.1.100). Catalysed by 3-oxoacyl-[acyl-carrier protein] reductase: fabG.
Step 8: 3-Hydroxypimeloyl-[acp] methyl ester => Enoylpimeloyl-[acp] methyl ester. 3-Hydroxypimeloyl-[acp] methyl ester <=> Enoylpimeloyl-[acp] methyl ester + H2O (R10121, EC 4.2.1.59). Catalysed by 3-hydroxyacyl-[acyl-carrier-protein] dehydratase: VU14_16755.
Step 9: Enoylpimeloyl-[acp] methyl ester => Pimeloyl-[acyl-carrier protein] methyl ester. Reaction R10122. No gene is listed for this step.
Step 10: Pimeloyl-[acyl-carrier protein] methyl ester => Pimeloyl-[acyl-carrier protein]. Pimeloyl-[acyl-carrier protein] methyl ester + H2O <=> Pimeloyl-[acyl-carrier protein] + Methanol (R09725, EC 3.1.1.85). Catalysed by pimeloyl-[acyl-carrier protein] methyl ester esterase: VU14_20990.

[Further reactions]
  8-Amino-7-(carboxyamino)nonanoate => Dethiobiotin. 8-Amino-7-(carboxyamino)nonanoate + ATP <=> Dethiobiotin + ADP + Orthophosphate (R12934, EC 6.3.3.3). Catalysed by dethiobiotin synthetase: bioD.
  Biotin => Biotinyl-5'-AMP. ATP + Biotin <=> Diphosphate + Biotinyl-5'-AMP (R01074, EC 6.3.4.15). Catalysed by BirA family transcriptional regulator, biotin operon repressor / biotin---[acetyl-CoA-carboxylase] ligase: VU14_01460.
  Biotinyl-5'-AMP => Holo-[carboxylase]. Biotinyl-5'-AMP + Apo-[carboxylase] <=> AMP + Holo-[carboxylase] (R05145, EC 6.3.4.15). Catalysed by BirA family transcriptional regulator, biotin operon repressor / biotin---[acetyl-CoA-carboxylase] ligase: VU14_01460.

[Modules complete in this genome]
  Biotin biosynthesis, pimeloyl-ACP/CoA => biotin (M00123)
